De Novo Triacylglycerol Biosynthesis TG(20:4(8Z,11Z,14Z,17Z)/22:0/20:4(8Z,11Z,14Z,17Z)) (SMP0025923, PW026798)

Organism: Homo sapiens
Category: Metabolic

Summary
A triglyceride (TG, triacylglycerol, TAG, or triacylglyceride) is an ester derived from glycerol and three fatty acids. Triglycerides are the main constituents of body fat in humans and other animals, as well as vegetable fat. They are also present in the blood to enable the bidirectional transference of adipose fat and blood glucose from the liver, and are a major component of human skin oils. (Wikipedia) De novo biosynthesis of triglycerides is also known as the phosphatidic acid pathway, and it is mainly associated with the liver and adipose tissue. All membrane-localized enzymes are coloured dark green in the image. First, dihydroxyacetone phosphate (or glycerone phosphate) from glycolysis is used by the cytosolic enzyme glycerol-3-phosphate dehydrogenase [NAD(+)] to synthesize sn-glycerol 3-phosphate. Second, the mitochondrial outer membrane enzyme glycerol-3-phosphate acyltransferase esterifies an acyl-group to the sn-1 position of sn-glycerol 3-phosphate to form 1-acyl-sn-glycerol 3-phosphate (lysophosphatidic acid or LPA). The next three steps are localized to the endoplasmic reticulum membrane. The enzyme 1-acyl-sn-glycerol-3-phosphate acyltransferase converts LPA into phosphatidic acid (1,2-diacyl-sn-glycerol 3-phosphate) by esterifying an acyl-group to the sn-2 position of the glycerol backbone. Next, magnesium-dependent phosphatidate phosphatase catalyzes the conversion of phosphatidic acid into diacylglycerol. Last, the enzyme diacylglycerol O-acyltransferase synthesizes triacylglycerol from diacylglycerol and a fatty acyl-CoA.

Reactions and transport
1. NADH + Dihydroxyacetone phosphate + Hydrogen Ion => NAD + Glycerol 3-phosphate; catalyst: Glycerol-3-phosphate dehydrogenase [NAD(+)], cytoplasmic (GPD1)
2. Eicosatetraenoyl-CoA + Glycerol 3-phosphate => Coenzyme A + LPA(20:4(8Z,11Z,14Z,17Z)/0:0); catalyst: Glycerol-3-phosphate acyltransferase 1, mitochondrial (GPAM)
3. LPA(20:4(8Z,11Z,14Z,17Z)/0:0) + Docosanoyl-CoA => Coenzyme A + PA(20:4(8Z,11Z,14Z,17Z)/22:0); catalyst: 1-acyl-sn-glycerol-3-phosphate acyltransferase alpha (AGPAT1)
4. PA(20:4(8Z,11Z,14Z,17Z)/22:0) + Water => DG(20:4(8Z,11Z,14Z,17Z)/22:0/0:0) + Phosphate; catalyst: Phosphatidate phosphatase LPIN1 (LPIN1)
5. DG(20:4(8Z,11Z,14Z,17Z)/22:0/0:0) + Eicosatetraenoyl-CoA => Coenzyme A + TG(20:4(8Z,11Z,14Z,17Z)/22:0/20:4(8Z,11Z,14Z,17Z)); catalyst: Diacylglycerol O-acyltransferase 1 (DGAT1)

Linked pathways
Glycolysis via Dihydroxyacetone phosphate

Proteins
Glycerol-3-phosphate acyltransferase 1, mitochondrial (GPAM, Q9HCL2); Glycerol-3-phosphate dehydrogenase [NAD(+)], cytoplasmic (GPD1, P21695); 1-acyl-sn-glycerol-3-phosphate acyltransferase alpha (AGPAT1, Q99943); Diacylglycerol O-acyltransferase 1 (DGAT1, O75907); Phosphatidate phosphatase LPIN1 (LPIN1, Q14693)

Metabolites
Coenzyme A; DG(20:4(8Z,11Z,14Z,17Z)/22:0/0:0); Dihydroxyacetone phosphate; Docosanoyl-CoA; Eicosatetraenoyl-CoA; Glycerol 3-phosphate; Hydrogen Ion; LPA(20:4(8Z,11Z,14Z,17Z)/0:0); NAD; NADH; PA(20:4(8Z,11Z,14Z,17Z)/22:0); Phosphate; TG(20:4(8Z,11Z,14Z,17Z)/22:0/20:4(8Z,11Z,14Z,17Z)); Water

References
PMID 18238778, PMID 21873652, PMID 16214399, PMID 8944226, PMID 24549054, PMID 7772607, PMID 14702039, PMID 17974005